A KEGG organism pathway
Organism: Pseudomonas germanica (Prokaryotes > Bacteria > other Gammaproteobacteria > Pseudomonas)
Projected from a reference pathway through KEGG orthologs, so not all of it need apply to this organism.
Only part of this genome's gene assignments is listed here. (part 1 of 2)

Reaction sequence 1
(1) Chorismate <=> 4-Hydroxybenzoate. 4-Hydroxybenzoate + Pyruvate <=> Chorismate (R01302, EC 4.1.3.40). Catalysed by chorismate lyase: J0G10_00430.
(2) 4-Hydroxybenzoate + all-trans-Polyprenyl diphosphate => 4-Hydroxy-3-polyprenylbenzoate. all-trans-Polyprenyl diphosphate + 4-Hydroxybenzoate <=> 4-Hydroxy-3-polyprenylbenzoate + Diphosphate (R05000, EC 2.5.1.39). Catalysed by 4-hydroxybenzoate polyprenyltransferase: ubiA (J0G10_00435).
(3) 4-Hydroxy-3-polyprenylbenzoate => 2-Polyprenylphenol. 2-Polyprenylphenol + CO2 <=> 4-Hydroxy-3-polyprenylbenzoate (R04985, EC 4.1.1.98). Catalysed by 4-hydroxy-3-polyprenylbenzoate decarboxylase: ubiD (J0G10_29620); flavin prenyltransferase: J0G10_12525, ubiX (J0G10_27255).
(4) 2-Polyprenylphenol => 2-Polyprenyl-6-hydroxyphenol. 2-Polyprenylphenol + NADPH + H+ + Oxygen <=> 2-Polyprenyl-6-hydroxyphenol + NADP+ + H2O (R08768, EC 1.14.13.240). Catalysed by 2-polyprenylphenol 6-hydroxylase: J0G10_29515.
(5) 2-Polyprenyl-6-hydroxyphenol => 2-Polyprenyl-6-methoxyphenol. 2-Polyprenyl-6-hydroxyphenol + S-Adenosyl-L-methionine <=> 2-Polyprenyl-6-methoxyphenol + S-Adenosyl-L-homocysteine (R08769, EC 2.1.1.222). Catalysed by 2-polyprenyl-6-hydroxyphenyl methylase / 3-demethylubiquinone-9 3-methyltransferase: ubiG (J0G10_21855).
(6) 2-Polyprenyl-6-methoxyphenol => 2-Methoxy-6-all-trans-polyprenyl-1,4-benzoquinol. 2-Polyprenyl-6-methoxyphenol + Oxygen <=> 2-Methoxy-6-all-trans-polyprenyl-1,4-benzoquinol + H2O (R12658, EC 1.14.13.-). Catalysed by 2-octaprenyl-6-methoxyphenol hydroxylase: ubiH (J0G10_29525).
(7) 2-Methoxy-6-all-trans-polyprenyl-1,4-benzoquinol => 5-Methoxy-2-methyl-3-(all-trans-polyprenyl)benzene-1,4-diol. S-Adenosyl-L-methionine + 2-Methoxy-6-all-trans-polyprenyl-1,4-benzoquinol <=> S-Adenosyl-L-homocysteine + 5-Methoxy-2-methyl-3-(all-trans-polyprenyl)benzene-1,4-diol (R09737, EC 2.1.1.201). Catalysed by demethylmenaquinone methyltransferase / 2-methoxy-6-polyprenyl-1,4-benzoquinol methylase: ubiE (J0G10_02990).
(8) 5-Methoxy-2-methyl-3-(all-trans-polyprenyl)benzene-1,4-diol => 3-Demethylubiquinol. 5-Methoxy-2-methyl-3-(all-trans-polyprenyl)benzene-1,4-diol + Reduced acceptor + Oxygen <=> 3-Demethylubiquinol + Acceptor + H2O (R12067, EC 1.14.99.60). Catalysed by 3-demethoxyubiquinol 3-hydroxylase: coq7 (J0G10_27915).
(9) 3-Demethylubiquinol => Ubiquinol. S-Adenosyl-L-methionine + 3-Demethylubiquinol <=> S-Adenosyl-L-homocysteine + Ubiquinol (R12657, EC 2.1.1.64). Catalysed by 2-polyprenyl-6-hydroxyphenyl methylase / 3-demethylubiquinone-9 3-methyltransferase: ubiG.

Reaction sequence 2 (genes listed for only part of it)
(1) L-Glutamate => L-Glutamyl-tRNA(Glu). Reaction R05578.
(2) L-Glutamyl-tRNA(Glu) => (S)-4-Amino-5-oxopentanoate. Reaction R04109.
(3) (S)-4-Amino-5-oxopentanoate => 5-Aminolevulinate. 5-Aminolevulinate <=> (S)-4-Amino-5-oxopentanoate (R02272, EC 5.4.3.8). Catalysed by glutamate-1-semialdehyde 2,1-aminomutase: hemL (J0G10_27045).
(4) 5-Aminolevulinate => Porphobilinogen. 2 5-Aminolevulinate <=> Porphobilinogen + 2 H2O (R00036, EC 4.2.1.24). Catalysed by porphobilinogen synthase: hemB (J0G10_20020), hemB (J0G10_29675).
(5) Porphobilinogen => Hydroxymethylbilane. 4 Porphobilinogen + H2O <=> Hydroxymethylbilane + 4 Ammonia (R00084, EC 2.5.1.61). Catalysed by hydroxymethylbilane synthase: hemC (J0G10_29780).
(6) Hydroxymethylbilane => Uroporphyrinogen III. Hydroxymethylbilane <=> Uroporphyrinogen III + H2O (R03165, EC 4.2.1.75). Catalysed by uroporphyrinogen-III synthase: J0G10_29775.
(7) Uroporphyrinogen III => Coproporphyrinogen III. Uroporphyrinogen III <=> Coproporphyrinogen III + 4 CO2 (R03197, EC 4.1.1.37). Catalysed by uroporphyrinogen decarboxylase: hemE (J0G10_03130).
(8) Coproporphyrinogen III => Protoporphyrinogen IX. Coproporphyrinogen III + Oxygen <=> Protoporphyrinogen IX + 2 CO2 + 2 H2O (R03220, EC 1.3.3.3). Catalysed by coproporphyrinogen III oxidase: hemF (J0G10_01085). Alternatively: Coproporphyrinogen III + 2 S-Adenosyl-L-methionine <=> Protoporphyrinogen IX + 2 CO2 + 2 L-Methionine + 2 5'-Deoxyadenosine (R06895, EC 1.3.98.3). Catalysed by oxygen-independent coproporphyrinogen III oxidase: hemN (J0G10_10455).
(9) Protoporphyrinogen IX => Protoporphyrin. Protoporphyrinogen IX + 3 Acceptor <=> Protoporphyrin + 3 Reduced acceptor (R12605, EC 1.3.99.-). Catalysed by protoporphyrinogen IX oxidase: hemJ (J0G10_27890).
(10) Protoporphyrin => Heme. Protoporphyrin + Fe2+ <=> Heme + 2 H+ (R00310, EC 4.98.1.1). Catalysed by protoporphyrin/coproporphyrin ferrochelatase: hemH (J0G10_25910).

Reaction sequence 3 (genes listed for only part of it)
(1) GTP => Formamidopyrimidine nucleoside triphosphate. GTP + H2O <=> Formamidopyrimidine nucleoside triphosphate (R00428, EC 3.5.4.16). Catalysed by GTP cyclohydrolase IA: folE (J0G10_05705), folE (J0G10_09945), folE (J0G10_16145); GTP cyclohydrolase IB: J0G10_00705.
(2) Formamidopyrimidine nucleoside triphosphate => 2,5-Diaminopyrimidine nucleoside triphosphate. Formamidopyrimidine nucleoside triphosphate + H2O <=> 2,5-Diaminopyrimidine nucleoside triphosphate + Formate (R05046, EC 3.5.4.16). Catalysed by GTP cyclohydrolase IA: folE; GTP cyclohydrolase IB: J0G10_00705.
(3) 2,5-Diaminopyrimidine nucleoside triphosphate <=> 2,5-Diamino-6-(5'-triphosphoryl-3',4'-trihydroxy-2'-oxopentyl)-amino-4-oxopyrimidine (R05048, EC 3.5.4.16). Catalysed by GTP cyclohydrolase IA: folE; GTP cyclohydrolase IB: J0G10_00705.
(4) 2,5-Diamino-6-(5'-triphosphoryl-3',4'-trihydroxy-2'-oxopentyl)-amino-4-oxopyrimidine => 7,8-Dihydroneopterin 3'-triphosphate. 7,8-Dihydroneopterin 3'-triphosphate + H2O <=> 2,5-Diamino-6-(5'-triphosphoryl-3',4'-trihydroxy-2'-oxopentyl)-amino-4-oxopyrimidine (R04639, EC 3.5.4.16). Catalysed by GTP cyclohydrolase IA: folE; GTP cyclohydrolase IB: J0G10_00705.
(5) 7,8-Dihydroneopterin 3'-triphosphate => Dihydroneopterin phosphate. Reaction R04638.
(6) Dihydroneopterin phosphate => 7,8-Dihydroneopterin. Reaction R04621.
- Alternative to steps 5-6: 7,8-Dihydroneopterin 3'-triphosphate => 7,8-Dihydroneopterin. 7,8-Dihydroneopterin 3'-triphosphate + 3 H2O <=> 7,8-Dihydroneopterin + 3 Orthophosphate (R04620, EC 3.1.3.1). Catalysed by alkaline phosphatase D: J0G10_03385, J0G10_05225.
(7) 7,8-Dihydroneopterin => 6-(Hydroxymethyl)-7,8-dihydropterin. 7,8-Dihydroneopterin <=> Glycolaldehyde + 6-(Hydroxymethyl)-7,8-dihydropterin (R03504, EC 4.1.2.25). Catalysed by 7,8-dihydroneopterin aldolase/epimerase/oxygenase: folB (J0G10_28090).
(8) 6-(Hydroxymethyl)-7,8-dihydropterin => 6-Hydroxymethyl-7,8-dihydropterin diphosphate. ATP + 6-(Hydroxymethyl)-7,8-dihydropterin <=> AMP + 6-Hydroxymethyl-7,8-dihydropterin diphosphate (R03503, EC 2.7.6.3). Catalysed by 2-amino-4-hydroxy-6-hydroxymethyldihydropteridine diphosphokinase: folK (J0G10_26350), folK (J0G10_28085).
(9) From the product of step 7: 6-(Hydroxymethyl)-7,8-dihydropterin => Dihydropteroate. 6-(Hydroxymethyl)-7,8-dihydropterin + 4-Aminobenzoate <=> Dihydropteroate + H2O (R03066, EC 2.5.1.15). Catalysed by dihydropteroate synthase: folP (J0G10_05095).
(10) From the product of step 8: 6-Hydroxymethyl-7,8-dihydropterin diphosphate => Dihydropteroate. 6-Hydroxymethyl-7,8-dihydropterin diphosphate + 4-Aminobenzoate <=> Diphosphate + Dihydropteroate (R03067, EC 2.5.1.15). Catalysed by dihydropteroate synthase: folP.
(11) Dihydropteroate => Dihydrofolate. ATP + Dihydropteroate + L-Glutamate <=> ADP + Orthophosphate + Dihydrofolate (R02237, EC 6.3.2.12, 6.3.2.17). Catalysed by dihydrofolate synthase / folylpolyglutamate synthase: folC (J0G10_11000).
(12) Dihydrofolate <=> Tetrahydrofolate. Tetrahydrofolate + NAD+ <=> Dihydrofolate + NADH + H+ (R00936, EC 1.5.1.3). Catalysed by dihydrofolate reductase: J0G10_29180. Alternatively: Tetrahydrofolate + NADP+ <=> Dihydrofolate + NADPH + H+ (R00939, EC 1.5.1.3). Catalysed by dihydrofolate reductase: J0G10_29180.

Reaction sequence 4
(1) D-Erythrose 4-phosphate <=> 4-Phospho-D-erythronate. D-Erythrose 4-phosphate + NAD+ + H2O <=> 4-Phospho-D-erythronate + NADH + H+ (R01825, EC 1.2.1.72). Catalysed by D-erythrose 4-phosphate dehydrogenase: epd (J0G10_28700).
(2) 4-Phospho-D-erythronate <=> 2-Oxo-3-hydroxy-4-phosphobutanoate. 4-Phospho-D-erythronate + NAD+ <=> 2-Oxo-3-hydroxy-4-phosphobutanoate + NADH + H+ (R04210, EC 1.1.1.290). Catalysed by erythronate-4-phosphate dehydrogenase: pdxB (J0G10_20890).
(3) 2-Oxo-3-hydroxy-4-phosphobutanoate <=> O-Phospho-4-hydroxy-L-threonine. O-Phospho-4-hydroxy-L-threonine + 2-Oxoglutarate <=> 2-Oxo-3-hydroxy-4-phosphobutanoate + L-Glutamate (R05085, EC 2.6.1.52). Catalysed by phosphoserine aminotransferase: serC (J0G10_21835).
(4) O-Phospho-4-hydroxy-L-threonine => 2-Amino-3-oxo-4-phosphonooxybutyrate. O-Phospho-4-hydroxy-L-threonine + NAD+ <=> 2-Amino-3-oxo-4-phosphonooxybutyrate + NADH + H+ (R05681, EC 1.1.1.262). Catalysed by 4-hydroxythreonine-4-phosphate dehydrogenase: pdxA (J0G10_28040).
(5) 2-Amino-3-oxo-4-phosphonooxybutyrate => 3-Amino-2-oxopropyl phosphate. 2-Amino-3-oxo-4-phosphonooxybutyrate <=> 3-Amino-2-oxopropyl phosphate + CO2 (R07406, EC 1.1.1.262). Catalysed by 4-hydroxythreonine-4-phosphate dehydrogenase: pdxA.
(6) 3-Amino-2-oxopropyl phosphate => Pyridoxine phosphate. 3-Amino-2-oxopropyl phosphate + 1-Deoxy-D-xylulose 5-phosphate <=> Pyridoxine phosphate + Orthophosphate + 2 H2O (R05838, EC 2.6.99.2). Catalysed by pyridoxine 5-phosphate synthase: pdxJ (J0G10_06290).
(7) Pyridoxine phosphate => Pyridoxal phosphate. Pyridoxine phosphate + Oxygen <=> Hydrogen peroxide + Pyridoxal phosphate (R00278, EC 1.4.3.5). Catalysed by pyridoxamine 5'-phosphate oxidase: pdxH (J0G10_07480).

Reaction sequence 5 (genes listed for only part of it)
(1) GTP => 2,5-Diamino-6-(5-phospho-D-ribosylamino)pyrimidin-4(3H)-one. GTP + 4 H2O <=> Formate + 2,5-Diamino-6-(5-phospho-D-ribosylamino)pyrimidin-4(3H)-one + 2 Orthophosphate (R00425, EC 3.5.4.25). Catalysed by GTP cyclohydrolase II: ribA (J0G10_27390); 3,4-dihydroxy 2-butanone 4-phosphate synthase / GTP cyclohydrolase II: J0G10_13585, J0G10_27420.
(2) 2,5-Diamino-6-(5-phospho-D-ribosylamino)pyrimidin-4(3H)-one => 5-Amino-6-(5'-phosphoribosylamino)uracil. 2,5-Diamino-6-(5-phospho-D-ribosylamino)pyrimidin-4(3H)-one + H2O <=> 5-Amino-6-(5'-phosphoribosylamino)uracil + Ammonia (R03459, EC 3.5.4.26). Catalysed by diaminohydroxyphosphoribosylaminopyrimidine deaminase / 5-amino-6-(5-phosphoribosylamino)uracil reductase: ribD (J0G10_27430).
(3) 5-Amino-6-(5'-phosphoribosylamino)uracil => 5-Amino-6-(5'-phospho-D-ribitylamino)uracil. 5-Amino-6-(5'-phospho-D-ribitylamino)uracil + NADP+ <=> 5-Amino-6-(5'-phosphoribosylamino)uracil + NADPH + H+ (R03458, EC 1.1.1.193). Catalysed by diaminohydroxyphosphoribosylaminopyrimidine deaminase / 5-amino-6-(5-phosphoribosylamino)uracil reductase: ribD.
(4) 5-Amino-6-(5'-phospho-D-ribitylamino)uracil => 5-Amino-6-(1-D-ribitylamino)uracil. Reaction R07280.
(5) New starting compound: D-Ribulose 5-phosphate => L-3,4-Dihydroxybutan-2-one 4-phosphate. D-Ribulose 5-phosphate <=> L-3,4-Dihydroxybutan-2-one 4-phosphate + Formate (R07281, EC 4.1.99.12). Catalysed by 3,4-dihydroxy 2-butanone 4-phosphate synthase / GTP cyclohydrolase II: J0G10_13585, J0G10_27420.
(6) 5-Amino-6-(1-D-ribitylamino)uracil + L-3,4-Dihydroxybutan-2-one 4-phosphate => 6,7-Dimethyl-8-(D-ribityl)lumazine. Reaction R04457.
(7) 6,7-Dimethyl-8-(D-ribityl)lumazine => Riboflavin. Reaction R00066.
(8) Riboflavin => FMN. ATP + Riboflavin <=> ADP + FMN (R00549, EC 2.7.1.26). Catalysed by riboflavin kinase / FMN adenylyltransferase: ribF (J0G10_26595).
(9) FMN => FAD. ATP + FMN <=> Diphosphate + FAD (R00161, EC 2.7.7.2). Catalysed by riboflavin kinase / FMN adenylyltransferase: ribF.

Reaction sequence 6 (genes listed for only part of it)
(1) Cob(II)yrinate a,c diamide => Adenosyl cobyrinate a,c diamide. 2 ATP + 2 Cob(II)yrinate a,c diamide + [Reduced NADPH---hemoprotein reductase] <=> 2 Triphosphate + 2 Adenosyl cobyrinate a,c diamide + [Oxidized NADPH---hemoprotein reductase] (R12184, EC 2.5.1.17). Catalysed by cob(I)alamin adenosyltransferase: cobO (J0G10_09550).
(2) Adenosyl cobyrinate a,c diamide => Adenosyl cobyrinate hexaamide. Adenosyl cobyrinate a,c diamide + 4 L-Glutamine + 4 ATP + 4 H2O <=> Adenosyl cobyrinate hexaamide + 4 L-Glutamate + 4 Orthophosphate + 4 ADP (R05225, EC 6.3.5.10). Catalysed by adenosylcobyric acid synthase: J0G10_09575.
(3) Adenosyl cobyrinate hexaamide => Adenosyl cobinamide. Reaction R07302.
(4) Adenosyl cobinamide => Adenosyl cobinamide phosphate. Adenosyl cobinamide + ATP <=> Adenosyl cobinamide phosphate + ADP (R05221, EC 2.7.1.156). Catalysed by adenosylcobinamide kinase / adenosylcobinamide-phosphate guanylyltransferase: cobU (J0G10_09580). Alternatively: Adenosyl cobinamide + GTP <=> Adenosyl cobinamide phosphate + GDP (R06558, EC 2.7.1.156). Catalysed by adenosylcobinamide kinase / adenosylcobinamide-phosphate guanylyltransferase: cobU.
(5) Adenosyl cobinamide phosphate => Adenosine-GDP-cobinamide. Adenosyl cobinamide phosphate + GTP <=> Adenosine-GDP-cobinamide + Diphosphate (R05222, EC 2.7.7.62). Catalysed by adenosylcobinamide kinase / adenosylcobinamide-phosphate guanylyltransferase: cobU.
(6) New starting compound: Dimethylbenzimidazole => N1-(5-Phospho-alpha-D-ribosyl)-5,6-dimethylbenzimidazole. Nicotinate D-ribonucleotide + Dimethylbenzimidazole <=> Nicotinate + N1-(5-Phospho-alpha-D-ribosyl)-5,6-dimethylbenzimidazole + H+ (R04148, EC 2.4.2.21). Catalysed by nicotinate-nucleotide--dimethylbenzimidazole phosphoribosyltransferase: cobT (J0G10_09585).
(7) N1-(5-Phospho-alpha-D-ribosyl)-5,6-dimethylbenzimidazole => alpha-Ribazole. Reaction R04594.
(8) Adenosine-GDP-cobinamide + alpha-Ribazole => Cobamide coenzyme. Reaction R05223.

Reaction sequence 7 (genes listed for only part of it)
(1) Malonyl-[acyl-carrier protein] => Malonyl-[acp] methyl ester. S-Adenosyl-L-methionine + Malonyl-[acyl-carrier protein] <=> S-Adenosyl-L-homocysteine + Malonyl-[acp] methyl ester (R09543, EC 2.1.1.197). Catalysed by malonyl-CoA O-methyltransferase: bioC (J0G10_28240).
(2) Malonyl-[acp] methyl ester => 3-Ketoglutaryl-[acp] methyl ester. Reaction R10115.
(3) 3-Ketoglutaryl-[acp] methyl ester => 3-Hydroxyglutaryl-[acp] methyl ester. 3-Ketoglutaryl-[acp] methyl ester + NADPH + H+ <=> 3-Hydroxyglutaryl-[acp] methyl ester + NADP+ (R10116, EC 1.1.1.100). Catalysed by 3-oxoacyl-[acyl-carrier protein] reductase: fabG (J0G10_03175), J0G10_04400, J0G10_15845.
(4) 3-Hydroxyglutaryl-[acp] methyl ester => Enoylglutaryl-[acp] methyl ester. 3-Hydroxyglutaryl-[acp] methyl ester <=> Enoylglutaryl-[acp] methyl ester + H2O (R10117, EC 4.2.1.59). Catalysed by 3-hydroxyacyl-[acyl-carrier-protein] dehydratase: fabZ (J0G10_06835).
(5) Enoylglutaryl-[acp] methyl ester => Glutaryl-[acp] methyl ester. Reaction R10118.
(6) Glutaryl-[acp] methyl ester => 3-Ketopimeloyl-[acp] methyl ester. Reaction R10119.
(7) 3-Ketopimeloyl-[acp] methyl ester => 3-Hydroxypimeloyl-[acp] methyl ester. 3-Ketopimeloyl-[acp] methyl ester + NADPH + H+ <=> 3-Hydroxypimeloyl-[acp] methyl ester + NADP+ (R10120, EC 1.1.1.100). Catalysed by 3-oxoacyl-[acyl-carrier protein] reductase: fabG, J0G10_04400, J0G10_15845.
(8) 3-Hydroxypimeloyl-[acp] methyl ester => Enoylpimeloyl-[acp] methyl ester. 3-Hydroxypimeloyl-[acp] methyl ester <=> Enoylpimeloyl-[acp] methyl ester + H2O (R10121, EC 4.2.1.59). Catalysed by 3-hydroxyacyl-[acyl-carrier-protein] dehydratase: fabZ.
(9) Enoylpimeloyl-[acp] methyl ester => Pimeloyl-[acyl-carrier protein] methyl ester. Reaction R10122.
(10) Pimeloyl-[acyl-carrier protein] methyl ester => Pimeloyl-[acyl-carrier protein]. Pimeloyl-[acyl-carrier protein] methyl ester + H2O <=> Pimeloyl-[acyl-carrier protein] + Methanol (R09725, EC 3.1.1.85). Catalysed by pimeloyl-[acyl-carrier protein] methyl ester esterase: J0G10_28245.

Reaction sequence 8
(1) UMP <=> UDP. ATP + UMP <=> ADP + UDP (R00158, EC 2.7.4.22). Catalysed by uridylate kinase: pyrH (J0G10_06790).
(2) UDP <=> UTP. ATP + UDP <=> ADP + UTP (R00156, EC 2.7.4.6). Catalysed by nucleoside-diphosphate kinase: ndk (J0G10_25300).
(3) UTP => CTP. ATP + UTP + Ammonia <=> ADP + Orthophosphate + CTP (R00571, EC 6.3.4.2). Catalysed by CTP synthase: J0G10_06870. Alternatively: ATP + UTP + L-Glutamine + H2O <=> ADP + Orthophosphate + CTP + L-Glutamate (R00573, EC 6.3.4.2). Catalysed by CTP synthase: J0G10_06870.
(4) CTP <=> CDP. ATP + CDP <=> ADP + CTP (R00570, EC 2.7.4.6). Catalysed by nucleoside-diphosphate kinase: ndk.

Reaction sequence 9
(1) GTP => (8S)-3',8-Cyclo-7,8-dihydroguanosine 5'-triphosphate. GTP + S-Adenosyl-L-methionine + Reduced acceptor <=> (8S)-3',8-Cyclo-7,8-dihydroguanosine 5'-triphosphate + 5'-Deoxyadenosine + L-Methionine + Acceptor (R09394, EC 4.1.99.22). Catalysed by GTP 3',8-cyclase: moaA (J0G10_18295), J0G10_22170.
(2) (8S)-3',8-Cyclo-7,8-dihydroguanosine 5'-triphosphate => Precursor Z. (8S)-3',8-Cyclo-7,8-dihydroguanosine 5'-triphosphate + H2O <=> Precursor Z + Diphosphate (R11372, EC 4.6.1.17). Catalysed by cyclic pyranopterin monophosphate synthase: moaC (J0G10_06095).
(3) Precursor Z => Molybdopterin. Precursor Z + 2 Thiocarboxy-[sulfur-carrier protein] <=> Molybdopterin + 2 Sulfur-carrier protein (R09395, EC 2.8.1.12). Catalysed by molybdopterin synthase catalytic subunit: moaE (J0G10_06105).
(4) Molybdopterin => Adenylated molybdopterin. ATP + Molybdopterin <=> Diphosphate + Adenylated molybdopterin (R09726, EC 2.7.7.75). Catalysed by molybdopterin adenylyltransferase: moaB (J0G10_18310), moaB (J0G10_21275).
(5) Adenylated molybdopterin => Molybdoenzyme molybdenum cofactor. Adenylated molybdopterin + Molybdate <=> Molybdoenzyme molybdenum cofactor + AMP + H2O (R09735, EC 2.10.1.1). Catalysed by molybdopterin molybdotransferase: J0G10_18305, J0G10_21270.

Reaction sequence 10
(1) Pimeloyl-[acyl-carrier protein] => 8-Amino-7-oxononanoate. Pimeloyl-[acyl-carrier protein] + L-Alanine <=> 8-Amino-7-oxononanoate + Acyl-carrier protein + CO2 (R10124, EC 2.3.1.47). Catalysed by 8-amino-7-oxononanoate synthase: bioF (J0G10_28250).
(2) New starting compound: Pimeloyl-CoA => 8-Amino-7-oxononanoate. Pimeloyl-CoA + L-Alanine <=> 8-Amino-7-oxononanoate + CoA + CO2 (R03210, EC 2.3.1.47). Catalysed by 8-amino-7-oxononanoate synthase: bioF.

Name of this pathway: Biosynthesis of cofactors - Pseudomonas germanica
KEGG pathway pgf01240
Class: Pathway map
